AGORA2 Lactobacillus paracasei M36: Transport, extracellular (part 1 of 2)
Organism: Lactobacillus paracasei M36
172 reactions and 190 genes.
Reactions are grouped by the subsystem they have in other AGORA2 strains.

reaction | equation | compartment | EC | gene rule | PMID
2-Demethylmenaquinone 8 uptake via ABC transporter | 2-Demethylmenaquinone 8 [extracellular] + ATP [cytoplasm] + H2O [cytoplasm] => 2-Demethylmenaquinone 8 [cytoplasm] + ADP [cytoplasm] + H+ [cytoplasm] + phosphate [cytoplasm] | several | - | - | -
4-aminobenzoic acid transport via proton symport | 4-Aminobenzoate [extracellular] + H+ [extracellular] => 4-Aminobenzoate [cytoplasm] + H+ [cytoplasm] | several | - | - | -
Transport of 4-Aminobutyrate  via Proton Symport, Reversible | 4-Aminobutanoate [extracellular] + H+ [extracellular] <=> 4-Aminobutanoate [cytoplasm] + H+ [cytoplasm] | several | - | - | -
Acetaldehyde Reversible Transport | Acetaldehyde [extracellular] <=> Acetaldehyde [cytoplasm] | several | - | - | -
N-Acetyl-D-glucosamine transport via PEP:Pyr PTS | N-acetyl-D-glucosamine [extracellular] + Phosphoenolpyruvate [cytoplasm] => N-acetyl-D-glucosamine 6-phosphate(2-) [cytoplasm] + Pyruvate [cytoplasm] | several | 2.7.1.69 | unknown gene and LCAM36_RS00010 and LCAM36_RS00010 and LCAM36_RS05030 | -
acetate transporter | Acetate [extracellular] <=> Acetate [cytoplasm] | several | - | - | -
Adenosylcobalamin transport via ABC system | Adenosylcobalamin [extracellular] + ATP [cytoplasm] + H2O [cytoplasm] => Adenosylcobalamin [cytoplasm] + ADP [cytoplasm] + H+ [cytoplasm] + phosphate [cytoplasm] | several | - | 1051657.3.2538_58.peg | -
L-alanyl-L-aspartate transport via ABC system | L-alanyl-L-aspartate [extracellular] + ATP [cytoplasm] + H2O [cytoplasm] => ADP [cytoplasm] + L-alanyl-L-aspartate [cytoplasm] + H+ [cytoplasm] + phosphate [cytoplasm] | several | - | LCAM36_RS03915 or LCAM36_RS05765 or LCAM36_RS04440 or LCAM36_RS03905 or LCAM36_RS04425 or LCAM36_RS05775 or LCAM36_RS05760 or LCAM36_RS04435 or LCAM36_RS03910 or LCAM36_RS04415 or LCAM36_RS13480 or LCAM36_RS00690 or LCAM36_RS07725 or LCAM36_RS05780 or LCAM36_RS03895 | -
L-alanyl-L-glutamine transport via ABC system | L-alanyl-L-glutamine [extracellular] + ATP [cytoplasm] + H2O [cytoplasm] => ADP [cytoplasm] + L-alanyl-L-glutamine [cytoplasm] + H+ [cytoplasm] + phosphate [cytoplasm] | several | - | LCAM36_RS05765 or LCAM36_RS04440 or LCAM36_RS03915 or LCAM36_RS05775 or LCAM36_RS03905 or LCAM36_RS04425 or LCAM36_RS05760 or LCAM36_RS04435 or LCAM36_RS03910 or LCAM36_RS13480 or LCAM36_RS04415 or LCAM36_RS00690 or LCAM36_RS07725 or LCAM36_RS05780 or LCAM36_RS03895 | -
L-alanyl-L-glutamate transport via ABC system | L-alanyl-L-glutamate [extracellular] + ATP [cytoplasm] + H2O [cytoplasm] => ADP [cytoplasm] + L-alanyl-L-glutamate [cytoplasm] + H+ [cytoplasm] + phosphate [cytoplasm] | several | - | LCAM36_RS03915 or LCAM36_RS05765 or LCAM36_RS04440 or LCAM36_RS05775 or LCAM36_RS04425 or LCAM36_RS03905 or LCAM36_RS05760 or LCAM36_RS04435 or LCAM36_RS03910 or LCAM36_RS07725 or LCAM36_RS05780 or LCAM36_RS03895 or LCAM36_RS04415 or LCAM36_RS13480 or LCAM36_RS00690 | -
L-alanylglycine transport via ABC system | L-alanylglycine [extracellular] + ATP [cytoplasm] + H2O [cytoplasm] => ADP [cytoplasm] + L-alanylglycine [cytoplasm] + H+ [cytoplasm] + phosphate [cytoplasm] | several | - | LCAM36_RS05765 or LCAM36_RS04440 or LCAM36_RS03915 or LCAM36_RS05775 or LCAM36_RS04425 or LCAM36_RS03905 or LCAM36_RS03910 or LCAM36_RS04435 or LCAM36_RS05760 or LCAM36_RS00690 or LCAM36_RS13480 or LCAM36_RS04415 or LCAM36_RS03895 or LCAM36_RS07725 or LCAM36_RS05780 | -
L-alanyl-L-histidine transport via ABC system | L-alanyl-L-histidine [extracellular] + ATP [cytoplasm] + H2O [cytoplasm] => ADP [cytoplasm] + L-alanyl-L-histidine [cytoplasm] + H+ [cytoplasm] + phosphate [cytoplasm] | several | - | LCAM36_RS05765 or LCAM36_RS04440 or LCAM36_RS03915 or LCAM36_RS05775 or LCAM36_RS04425 or LCAM36_RS03905 or LCAM36_RS03910 or LCAM36_RS05760 or LCAM36_RS04435 or LCAM36_RS03895 or LCAM36_RS05780 or LCAM36_RS07725 or LCAM36_RS00690 or LCAM36_RS13480 or LCAM36_RS04415 | -
L-alanyl-L-leucine transport via ABC system | L-alanyl-L-leucine [extracellular] + ATP [cytoplasm] + H2O [cytoplasm] => ADP [cytoplasm] + L-alanyl-L-leucine [cytoplasm] + H+ [cytoplasm] + phosphate [cytoplasm] | several | - | LCAM36_RS04440 or LCAM36_RS05765 or LCAM36_RS03915 or LCAM36_RS04425 or LCAM36_RS03905 or LCAM36_RS05775 or LCAM36_RS05760 or LCAM36_RS04435 or LCAM36_RS03910 or LCAM36_RS05780 or LCAM36_RS07725 or LCAM36_RS03895 or LCAM36_RS04415 or LCAM36_RS13480 or LCAM36_RS00690 | -
Transport of Alanine via Pat4 | L-alanine [extracellular] <=> L-alanine [cytoplasm] | several | - | 1051657.3.1212.peg | -
L-alanyl-L-threonine transport via ABC system | L-alanyl-L-threonine [extracellular] + ATP [cytoplasm] + H2O [cytoplasm] => ADP [cytoplasm] + L-alanyl-L-threonine [cytoplasm] + H+ [cytoplasm] + phosphate [cytoplasm] | several | - | LCAM36_RS05765 or LCAM36_RS04440 or LCAM36_RS03915 or LCAM36_RS03905 or LCAM36_RS04425 or LCAM36_RS05775 or LCAM36_RS04435 or LCAM36_RS05760 or LCAM36_RS03910 or LCAM36_RS04415 or LCAM36_RS13480 or LCAM36_RS00690 or LCAM36_RS07725 or LCAM36_RS05780 or LCAM36_RS03895 | -
L-alanine transport in via proton symport | L-alanine [extracellular] + H+ [extracellular] => L-alanine [cytoplasm] + H+ [cytoplasm] | several | - | - | -
arbutin transport via PEP:Pyr PTS | Arbutin [extracellular] + Phosphoenolpyruvate [cytoplasm] => Arbutin 6-phosphate [cytoplasm] + Pyruvate [cytoplasm] | several | - | unknown gene and (LCAM36_RS11230 or LCAM36_RS00305 or LCAM36_RS08420 or LCAM36_RS03370) and (LCAM36_RS08420 or LCAM36_RS03370 or LCAM36_RS00305 or LCAM36_RS11230) and LCAM36_RS05030 and (LCAM36_RS11230 or LCAM36_RS00305 or LCAM36_RS08420 or LCAM36_RS03370) | -
L-arabinose transport via ABC system | L-arabinose [extracellular] + ATP [cytoplasm] + H2O [cytoplasm] => ADP [cytoplasm] + L-arabinose [cytoplasm] + H+ [cytoplasm] + phosphate [cytoplasm] | several | 3.6.3.17 | LCAM36_RS0114890 or LCAM36_RS11625 or LCAM36_RS09060 | -
L-arginine transport via ABC system | L-arginine [extracellular] + ATP [cytoplasm] + H2O [cytoplasm] => ADP [cytoplasm] + L-arginine [cytoplasm] + H+ [cytoplasm] + phosphate [cytoplasm] | several | 3.6.3.21 | 1051657.3.1628_30.peg or 1051657.3.3071_30.peg or 1051657.3.3110_30.peg | -
arsenobetaine transport in via ABC system | Arsenobetaine [extracellular] + ATP [cytoplasm] + H2O [cytoplasm] => ADP [cytoplasm] + Arsenobetaine [cytoplasm] + H+ [cytoplasm] + phosphate [cytoplasm] | several | - | LCAM36_RS03560 and unknown gene and LCAM36_RS03555 | -
L-asparagine reversible transport via proton symport | L-asparagine [extracellular] + H+ [extracellular] <=> L-asparagine [cytoplasm] + H+ [cytoplasm] | several | - | - | -
Biotin transport via ABC system | ATP [cytoplasm] + Biotin [extracellular] + H2O [cytoplasm] => ADP [cytoplasm] + Biotin [cytoplasm] + H+ [cytoplasm] + phosphate [cytoplasm] | several | - | - | -
butanesulfonate transport via ABC system | ATP [cytoplasm] + butanesulfonate [extracellular] + H2O [cytoplasm] => ADP [cytoplasm] + butanesulfonate [cytoplasm] + H+ [cytoplasm] + phosphate [cytoplasm] | several | - | LCAM36_RS02220 and unknown gene and LCAM36_RS02215 | -
Calcium transport via proton antiport, irreversible | calcium(2+) [extracellular] + H+ [cytoplasm] => calcium(2+) [cytoplasm] + H+ [extracellular] | several | - | - | -
cadmium transport out via ABC system | ATP [cytoplasm] + Cadmium [cytoplasm] + H2O [cytoplasm] => ADP [cytoplasm] + Cadmium [extracellular] + H+ [cytoplasm] + phosphate [cytoplasm] | several | 3.6.3.3, 3.6.3.46 | LCAM36_RS05110 or LCAM36_RS13995 or LCAM36_RS01645 or LCAM36_RS00675 or LCAM36_RS13765 or LCAM36_RS02255 | -
cadmium transport out via antiport, reversible | Cadmium [cytoplasm] + H+ [extracellular] + potassium [extracellular] <=> Cadmium [extracellular] + H+ [cytoplasm] + potassium [cytoplasm] | several | - | LCAM36_RS01860 | -
potassium transport via uniport reversible (facilitated diffusion) | potassium [extracellular] <=> potassium [cytoplasm] | several | - | - | -
Zinc transport out via antiport | H+ [extracellular] + potassium [extracellular] + Zinc [cytoplasm] <=> H+ [cytoplasm] + potassium [cytoplasm] + Zinc [extracellular] | several | - | LCAM36_RS01860 | -
zinc transport via ABC system | ATP [cytoplasm] + H2O [cytoplasm] + Zinc [extracellular] => ADP [cytoplasm] + H+ [cytoplasm] + phosphate [cytoplasm] + Zinc [cytoplasm] | several | 3.6.3.5 | LCAM36_RS13145 and (LCAM36_RS13150 or LCAM36_RS10635) and (LCAM36_RS02300 or LCAM36_RS02325) | -
cellobiose transport via PEPPyr PTS | cellobiose [extracellular] + Phosphoenolpyruvate [cytoplasm] => 6-Phospho-beta-D-glucosyl-(1,4)-D-glucose [cytoplasm] + Pyruvate [cytoplasm] | several | - | ((LCAM36_RS01480 or LCAM36_RS08570 or LCAM36_RS04940 or LCAM36_RS00585 or LCAM36_RS03860) and (LCAM36_RS03840 or LCAM36_RS00600 or LCAM36_RS12865 or LCAM36_RS01455 or LCAM36_RS04945)) or LCAM36_RS03080 or LCAM36_RS04935 or LCAM36_RS00590 or LCAM36_RS12860 or LCAM36_RS01475 | -
L-cysteinylglycine transport via ABC system | ATP [cytoplasm] + L-cysteinylglycine [extracellular] + H2O [cytoplasm] => ADP [cytoplasm] + L-cysteinylglycine [cytoplasm] + H+ [cytoplasm] + phosphate [cytoplasm] | several | - | LCAM36_RS04440 or LCAM36_RS05765 or LCAM36_RS03915 or LCAM36_RS04425 or LCAM36_RS03905 or LCAM36_RS05775 or LCAM36_RS05760 or LCAM36_RS04435 or LCAM36_RS03910 or LCAM36_RS07725 or LCAM36_RS05780 or LCAM36_RS03895 or LCAM36_RS04415 or LCAM36_RS13480 or LCAM36_RS00690 | -
choline transport via ABC system | ATP [cytoplasm] + Choline [extracellular] + H2O [cytoplasm] => ADP [cytoplasm] + Choline [cytoplasm] + H+ [cytoplasm] + phosphate [cytoplasm] | several | - | LCAM36_RS14015 and LCAM36_RS14010 and LCAM36_RS14025 and LCAM36_RS14020 | -
Choline ABC transport | ATP [cytoplasm] + Choline sulfate [extracellular] + H2O [cytoplasm] => ADP [cytoplasm] + Choline sulfate [cytoplasm] + H+ [cytoplasm] + phosphate [cytoplasm] | several | - | LCAM36_RS14025 and LCAM36_RS14015 and LCAM36_RS14010 and LCAM36_RS14020 | -
citrate transport in via proton symport | Citrate [extracellular] + H+ [extracellular] => Citrate [cytoplasm] + H+ [cytoplasm] | several | - | WP_003579853.1 | -
CO2 Transporter via Diffusion | CO2 [extracellular] <=> CO2 [cytoplasm] | several | - | - | -
cobalt transport in/out via permease (no H+) | Co2+ [cytoplasm] <=> Co2+ [extracellular] | several | - | LCAM36_RS14155 or LCAM36_RS09970 or LCAM36_RS09435 | -
L-carnitine transport via ABC system | ATP [cytoplasm] + L-Carnitine [extracellular] + H2O [cytoplasm] => ADP [cytoplasm] + L-Carnitine [cytoplasm] + H+ [cytoplasm] + phosphate [cytoplasm] | several | - | LCAM36_RS14020 and LCAM36_RS14015 and LCAM36_RS14010 and LCAM36_RS14025 | -
Crotono-betaine ABC transport | ATP [cytoplasm] + crotonobetaine [extracellular] + H2O [cytoplasm] => ADP [cytoplasm] + crotonobetaine [cytoplasm] + H+ [cytoplasm] + phosphate [cytoplasm] | several | - | LCAM36_RS03560 and unknown gene and LCAM36_RS03555 | -
L-cysteine reversible transport via proton symport | L-cysteine [extracellular] + H+ [extracellular] <=> L-cysteine [cytoplasm] + H+ [cytoplasm] | several | - | - | -
D-Alanine Transport via Proton Symport | D-alanine [extracellular] + H+ [extracellular] <=> D-alanine [cytoplasm] + H+ [cytoplasm] | several | - | LCAM36_RS08865 or (LCAM36_RS08865 and unknown gene) | -
2-dehydro-3-deoxy-D-gluconate transport via proton symport, reversible | 2-Dehydro-3-deoxy-D-gluconate [extracellular] + H+ [extracellular] <=> 2-Dehydro-3-deoxy-D-gluconate [cytoplasm] + H+ [cytoplasm] | several | - | LCAM36_RS01165 | -
Dextrin uptake via ABC transporter | ATP [cytoplasm] + Dextrin [extracellular] + H2O [cytoplasm] => ADP [cytoplasm] + Dextrin [cytoplasm] + H+ [cytoplasm] + phosphate [cytoplasm] | several | - | - | -
Gemcitabine (2,2-difluorodeoxycytidine) Purine nucleoside ABC transporter | ATP [cytoplasm] + Gemcitabine [extracellular] + H2O [cytoplasm] => ADP [cytoplasm] + Gemcitabine [cytoplasm] + H+ [cytoplasm] + phosphate [cytoplasm] | several | - | - | -
2,2-Difluorodeoxyuridine export | 2,2-Difluorodeoxyuridine [cytoplasm] => 2,2-Difluorodeoxyuridine [extracellular] | several | - | - | -
Deoxyribose transport via ABC system | ATP [cytoplasm] + 2-deoxy-D-ribose [extracellular] + H2O [cytoplasm] => ADP [cytoplasm] + 2-deoxy-D-ribose [cytoplasm] + H+ [cytoplasm] + phosphate [cytoplasm] | several | - | LCAM36_RS12755 and LCAM36_RS12770 and LCAM36_RS12765 and LCAM36_RS12760 | -
d_Serine transport via proton symport | H+ [extracellular] + D-serine [extracellular] <=> H+ [cytoplasm] + D-serine [cytoplasm] | several | - | LCAM36_RS08865 | -
D-Lactate Transport via Proton Symport | H+ [extracellular] + D-lactate [extracellular] <=> H+ [cytoplasm] + D-lactate [cytoplasm] | several | - | - | -
ethanesulfonate transport via ABC system | ATP [cytoplasm] + ethanesulfonate [extracellular] + H2O [cytoplasm] => ADP [cytoplasm] + ethanesulfonate [cytoplasm] + H+ [cytoplasm] + phosphate [cytoplasm] | several | - | unknown gene and LCAM36_RS02215 and LCAM36_RS02220 | -
ethanol reversible transport via proton symport | Ethanol [extracellular] + H+ [extracellular] <=> Ethanol [cytoplasm] + H+ [cytoplasm] | several | - | - | -
iron (II) transport via ABC system | ATP [cytoplasm] + Fe2+ [extracellular] + H2O [cytoplasm] => ADP [cytoplasm] + Fe2+ [cytoplasm] + H+ [cytoplasm] + phosphate [cytoplasm] | several | - | LCAM36_RS04740 or WP_003579808.1 | -
iron (III) transport via ABC system | ATP [cytoplasm] + Fe3+ [extracellular] + H2O [cytoplasm] => ADP [cytoplasm] + Fe3+ [cytoplasm] + H+ [cytoplasm] + phosphate [cytoplasm] | several | 3.6.3.30 | - | -
formate transport via diffusion | Formate [extracellular] <=> Formate [cytoplasm] | several | - | - | -
D-fructose transport via PEP:Pyr PTS | D-Fructose [extracellular] + Phosphoenolpyruvate [cytoplasm] => D-Fructose 1-phosphate [cytoplasm] + Pyruvate [cytoplasm] | several | - | unknown gene and (LCAM36_RS12485 or LCAM36_RS07050 or LCAM36_RS12465) and (LCAM36_RS12465 or LCAM36_RS07050) and (LCAM36_RS12485 or LCAM36_RS07050 or LCAM36_RS12465) and LCAM36_RS05030 | -
Transport of D-Fructose via Uniport | D-Fructose [extracellular] <=> D-Fructose [cytoplasm] | several | - | - | -
Galactitol transport via PEP:Pyr PTS | galactitol [extracellular] + Phosphoenolpyruvate [cytoplasm] => Galactitol 1-phosphate [cytoplasm] + Pyruvate [cytoplasm] | several | - | LCAM36_RS05030 and (LCAM36_RS01210 or LCAM36_RS00980 or LCAM36_RS01440) and unknown gene and (LCAM36_RS00955 or LCAM36_RS01215) and (LCAM36_RS01205 or LCAM36_RS01430) | -
D-glucosamine transport via PEP:Pyr PTS | D-Glucosamine [extracellular] + Phosphoenolpyruvate [cytoplasm] => D-Glucosamine 6-phosphate [cytoplasm] + Pyruvate [cytoplasm] | several | - | unknown gene and LCAM36_RS05030 | -
gbbtn[c] ABC transport | ATP [cytoplasm] + gamma-butyrobetaine [extracellular] + H2O [cytoplasm] => ADP [cytoplasm] + gamma-butyrobetaine [cytoplasm] + H+ [cytoplasm] + phosphate [cytoplasm] | several | - | unknown gene and LCAM36_RS03555 and LCAM36_RS03560 | -
D-gluconate transport via proton symport, reversible | D-gluconate [extracellular] + H+ [extracellular] <=> D-gluconate [cytoplasm] + H+ [cytoplasm] | several | - | LCAM36_RS13160 | -
D-glucose transport via ABC system | ATP [cytoplasm] + D-glucose [extracellular] + H2O [cytoplasm] => ADP [cytoplasm] + D-glucose [cytoplasm] + H+ [cytoplasm] + phosphate [cytoplasm] | several | 3.6.3.17 | LCAM36_RS09060 or LCAM36_RS0114890 or LCAM36_RS11625 | -
D-glucose transport via PEP:Pyr PTS | D-glucose [extracellular] + Phosphoenolpyruvate [cytoplasm] => D-Glucose 6-phosphate [cytoplasm] + Pyruvate [cytoplasm] | several | - | (LCAM36_RS11220 and unknown gene and LCAM36_RS11220) or (unknown gene and LCAM36_RS05030 and LCAM36_RS11220 and unknown gene and LCAM36_RS11220) or (LCAM36_RS01270 and LCAM36_RS01270) | -
L-glutamine transport via ABC system | ATP [cytoplasm] + L-glutamine [extracellular] + H2O [cytoplasm] => ADP [cytoplasm] + L-glutamine [cytoplasm] + H+ [cytoplasm] + phosphate [cytoplasm] | several | 3.6.3.21 | 1051657.3.2248_25.peg or 1051657.3.3121_24.peg | -
L-glutamate transport via proton symport, reversible | L-glutamate [extracellular] + H+ [extracellular] <=> L-glutamate [cytoplasm] + H+ [cytoplasm] | several | - | - | -
Glycyl-L-asparagine transport via ABC system | ATP [cytoplasm] + Glycyl-L-asparagine [extracellular] + H2O [cytoplasm] => ADP [cytoplasm] + Glycyl-L-asparagine [cytoplasm] + H+ [cytoplasm] + phosphate [cytoplasm] | several | - | LCAM36_RS04440 or LCAM36_RS05765 or LCAM36_RS03915 or LCAM36_RS04425 or LCAM36_RS03905 or LCAM36_RS05775 or LCAM36_RS03910 or LCAM36_RS04435 or LCAM36_RS05760 or LCAM36_RS03895 or LCAM36_RS07725 or LCAM36_RS05780 or LCAM36_RS00690 or LCAM36_RS13480 or LCAM36_RS04415 | -
Glycyl-L-aspartate transport via ABC system | ATP [cytoplasm] + Glycyl-L-aspartate [extracellular] + H2O [cytoplasm] => ADP [cytoplasm] + Glycyl-L-aspartate [cytoplasm] + H+ [cytoplasm] + phosphate [cytoplasm] | several | - | LCAM36_RS03915 or LCAM36_RS05765 or LCAM36_RS04440 or LCAM36_RS04425 or LCAM36_RS03905 or LCAM36_RS05775 or LCAM36_RS05760 or LCAM36_RS04435 or LCAM36_RS03910 or LCAM36_RS04415 or LCAM36_RS13480 or LCAM36_RS00690 or LCAM36_RS07725 or LCAM36_RS05780 or LCAM36_RS03895 | -
Glycine betaine transport via ABC system | ATP [cytoplasm] + glycine betaine [extracellular] + H2O [cytoplasm] => ADP [cytoplasm] + glycine betaine [cytoplasm] + H+ [cytoplasm] + phosphate [cytoplasm] | several | - | (LCAM36_RS03560 and unknown gene and LCAM36_RS03555) or LCAM36_RS01665 or LCAM36_RS01660 or LCAM36_RS03555 | -
sn-Glycerol 3-phosphate transport via ABC system | ATP [cytoplasm] + Glycerol 3-phosphate [extracellular] + H2O [cytoplasm] => ADP [cytoplasm] + Glycerol 3-phosphate [cytoplasm] + H+ [cytoplasm] + phosphate [cytoplasm] | several | 3.6.3.20 | LCAM36_RS00855 or LCAM36_RS12940 or LCAM36_RS00460 or LCAM36_RS09075 or LCAM36_RS00870 or LCAM36_RS00865 or LCAM36_RS00860 | -
Gly-Cys ABC transporter | ATP [cytoplasm] + Gly-Cys [extracellular] + H2O [cytoplasm] => ADP [cytoplasm] + Gly-Cys [cytoplasm] + H+ [cytoplasm] + phosphate [cytoplasm] | several | - | LCAM36_RS05765 or LCAM36_RS04440 or LCAM36_RS03915 or LCAM36_RS04425 or LCAM36_RS03905 or LCAM36_RS05775 or LCAM36_RS03910 or LCAM36_RS04435 or LCAM36_RS05760 or LCAM36_RS05780 or LCAM36_RS07725 or LCAM36_RS03895 or LCAM36_RS13480 or LCAM36_RS04415 or LCAM36_RS00690 | -
Glycerol Transport via Channel | Glycerol [cytoplasm] <=> Glycerol [extracellular] | several | - | LCAM36_RS10255 or LCAM36_RS10560 | -
Glycyl-L-glutamine transport via ABC system | ATP [cytoplasm] + Glycyl-L-glutamine [extracellular] + H2O [cytoplasm] => ADP [cytoplasm] + Glycyl-L-glutamine [cytoplasm] + H+ [cytoplasm] + phosphate [cytoplasm] | several | - | LCAM36_RS04440 or LCAM36_RS05765 or LCAM36_RS03915 or LCAM36_RS05775 or LCAM36_RS03905 or LCAM36_RS04425 or LCAM36_RS03910 or LCAM36_RS04435 or LCAM36_RS05760 or LCAM36_RS03895 or LCAM36_RS07725 or LCAM36_RS05780 or LCAM36_RS00690 or LCAM36_RS04415 or LCAM36_RS13480 | -
Glycyl-L-glutamate transport via ABC system | ATP [cytoplasm] + Glycyl-L-glutamate [extracellular] + H2O [cytoplasm] => ADP [cytoplasm] + Glycyl-L-glutamate [cytoplasm] + H+ [cytoplasm] + phosphate [cytoplasm] | several | - | LCAM36_RS04440 or LCAM36_RS05765 or LCAM36_RS03915 or LCAM36_RS04425 or LCAM36_RS03905 or LCAM36_RS05775 or LCAM36_RS03910 or LCAM36_RS04435 or LCAM36_RS05760 or LCAM36_RS07725 or LCAM36_RS05780 or LCAM36_RS03895 or LCAM36_RS04415 or LCAM36_RS13480 or LCAM36_RS00690 | -
Transport of Glycylleucine by the Apical Pept1 Amino Acid Transporters | Glycylleucine [extracellular] + H+ [extracellular] => Glycylleucine [cytoplasm] + H+ [cytoplasm] | several | - | LCAM36_RS04440 or LCAM36_RS05765 or LCAM36_RS03915 or LCAM36_RS05775 or LCAM36_RS04425 or LCAM36_RS03905 or LCAM36_RS05760 or LCAM36_RS04435 or LCAM36_RS03910 or LCAM36_RS13480 or LCAM36_RS04415 or LCAM36_RS00690 or LCAM36_RS07725 or LCAM36_RS05780 or LCAM36_RS03895 | -
Glycyl-L-methionine transport via ABC system | ATP [cytoplasm] + Glycyl-L-methionine [extracellular] + H2O [cytoplasm] => ADP [cytoplasm] + Glycyl-L-methionine [cytoplasm] + H+ [cytoplasm] + phosphate [cytoplasm] | several | - | LCAM36_RS04440 or LCAM36_RS05765 or LCAM36_RS03915 or LCAM36_RS05775 or LCAM36_RS04425 or LCAM36_RS03905 or LCAM36_RS03910 or LCAM36_RS05760 or LCAM36_RS04435 or LCAM36_RS07725 or LCAM36_RS05780 or LCAM36_RS03895 or LCAM36_RS13480 or LCAM36_RS04415 or LCAM36_RS00690 | -
Glycyl-L-phenylalanine transport via ABC system | ATP [cytoplasm] + Glycylphenylalanine [extracellular] + H2O [cytoplasm] => ADP [cytoplasm] + Glycylphenylalanine [cytoplasm] + H+ [cytoplasm] + phosphate [cytoplasm] | several | - | LCAM36_RS05765 or LCAM36_RS04440 or LCAM36_RS03915 or LCAM36_RS03905 or LCAM36_RS04425 or LCAM36_RS05775 or LCAM36_RS04435 or LCAM36_RS05760 or LCAM36_RS03910 or LCAM36_RS13480 or LCAM36_RS04415 or LCAM36_RS00690 or LCAM36_RS07725 or LCAM36_RS05780 or LCAM36_RS03895 | -
Glycyl-L-proline transport via ABC system | ATP [cytoplasm] + Glycylproline [extracellular] + H2O [cytoplasm] => ADP [cytoplasm] + Glycylproline [cytoplasm] + H+ [cytoplasm] + phosphate [cytoplasm] | several | - | LCAM36_RS03915 or LCAM36_RS05765 or LCAM36_RS04440 or LCAM36_RS03905 or LCAM36_RS04425 or LCAM36_RS05775 or LCAM36_RS03910 or LCAM36_RS04435 or LCAM36_RS05760 or LCAM36_RS00690 or LCAM36_RS13480 or LCAM36_RS04415 or LCAM36_RS03895 or LCAM36_RS07725 or LCAM36_RS05780 | -
Glycyl-L-tyrosine transport via ABC system | ATP [cytoplasm] + Glycyl-L-tyrosine [extracellular] + H2O [cytoplasm] => ADP [cytoplasm] + Glycyl-L-tyrosine [cytoplasm] + H+ [cytoplasm] + phosphate [cytoplasm] | several | - | LCAM36_RS05765 or LCAM36_RS04440 or LCAM36_RS03915 or LCAM36_RS05775 or LCAM36_RS04425 or LCAM36_RS03905 or LCAM36_RS03910 or LCAM36_RS05760 or LCAM36_RS04435 or LCAM36_RS04415 or LCAM36_RS13480 or LCAM36_RS00690 or LCAM36_RS05780 or LCAM36_RS07725 or LCAM36_RS03895 | -
Glycine Reversible Transport via Proton Symport | Glycine [extracellular] + H+ [extracellular] <=> Glycine [cytoplasm] + H+ [cytoplasm] | several | - | 1051657.3.1212_7.peg | -
H2O Transport via Diffusion | H2O [extracellular] <=> H2O [cytoplasm] | several | - | - | -